Organism: Bos taurus
Category: Metabolite Pathway / Metabolic
Propagated by homology from SMP0016603

Description:
A triglyceride (TG, triacylglycerol, TAG, or triacylglyceride) is an ester derived from glycerol and three fatty acids. Triglycerides are the main constituents of body fat in humans and other animals, as well as vegetable fat. They are also present in the blood to enable the bidirectional transference of adipose fat and blood glucose from the liver, and are a major component of human skin oils (Wikipedia). De novo biosynthesis of triglycerides is also known as the phosphatidic acid pathway, and it is mainly associated with the liver and adipose tissue. All membrane-localized enzymes are coloured dark green in the image. First, dihydroxyacetone phosphate (or glycerone phosphate) from glycolysis is used by the cytosolic enzyme glycerol-3-phosphate dehydrogenase [NAD(+)] to synthesize sn-glycerol 3-phosphate. Second, the mitochondrial outer membrane enzyme glycerol-3-phosphate acyltransferase esterifies an acyl-group to the sn-1 position of sn-glycerol 3-phosphate to form 1-acyl-sn-glycerol 3-phosphate (lysophosphatidic acid or LPA). The next three steps are localized to the endoplasmic reticulum membrane. The enzyme 1-acyl-sn-glycerol-3-phosphate acyltransferase converts LPA into phosphatidic acid (1,2-diacyl-sn-glycerol 3-phosphate) by esterifying an acyl-group to the sn-2 position of the glycerol backbone. Next, magnesium-dependent phosphatidate phosphatase catalyzes the conversion of phosphatidic acid into diacylglycerol. Last, the enzyme diacylglycerol O-acyltransferase synthesizes triacylglycerol from diacylglycerol and a fatty acyl-CoA.

Reactions:
1. NADH + Dihydroxyacetone phosphate + Hydrogen Ion => NAD + Glycerol 3-phosphate; enzyme: Glycerol-3-phosphate dehydrogenase [NAD(+)], cytoplasmic (GPD1)
2. Tetradecanoyl-CoA + Glycerol 3-phosphate => Coenzyme A + LPA(14:0/0:0); enzyme: Dihydroxyacetone phosphate acyltransferase (GNPAT)
3. Transport: LPA(14:0/0:0) [Mitochondrial Outer Membrane] => LPA(14:0/0:0) [Endoplasmic Reticulum Membrane]
4. Linoleoyl-CoA + LPA(14:0/0:0) => Coenzyme A + PA(14:0/18:2(9Z,12Z)); enzyme: 1-acyl-sn-glycerol-3-phosphate acyltransferase alpha (AGPAT1)
5. Water + PA(14:0/18:2(9Z,12Z)) => DG(14:0/18:2(9Z,12Z)/0:0) + Phosphate; enzyme: Lipin 1 (LPIN1)
6. Eicosanoyl-CoA + DG(14:0/18:2(9Z,12Z)/0:0) => Coenzyme A + TG(14:0/18:2(9Z,12Z)/20:0); enzyme: Diacylglycerol O-acyltransferase 1 (DGAT1)

Linked pathways:
Glycolysis via Dihydroxyacetone phosphate

Proteins:
Glycerol-3-phosphate dehydrogenase [NAD(+)], cytoplasmic (GPD1, Q5EA88); Dihydroxyacetone phosphate acyltransferase (GNPAT, A4IF87); Lipin 1 (LPIN1, E1BPE8); Diacylglycerol O-acyltransferase 1 (DGAT1, Q8MK44); 1-acyl-sn-glycerol-3-phosphate acyltransferase alpha (AGPAT1, Q95JH2)

Metabolites:
Coenzyme A; DG(14:0/18:2(9Z,12Z)/0:0); Dihydroxyacetone phosphate; Eicosanoyl-CoA; Glycerol 3-phosphate; Hydrogen Ion; LPA(14:0/0:0); Linoleoyl-CoA; NAD; NADH; PA(14:0/18:2(9Z,12Z)); Phosphate; TG(14:0/18:2(9Z,12Z)/20:0); Tetradecanoyl-CoA; Water

References:
PMID 8944226, PMID 16305752, PMID 11860120, PMID 19393038, PMID 11827942, PMID 12077321

Pathway: De Novo Triacylglycerol Biosynthesis TG(14:0/18:2(9Z,12Z)/20:0) (SMP0072860, PW073876)